Exchange and demand reactions in an organism or community that the file does not name
Subsystem of SRR9205712.asm1 (Gibbons-Lab/2021_microbiome_course_data), a genome-scale metabolic model of an organism or community that the file does not name. It holds 271 reactions.

Boundary reactions, cytosol, leaves the system: P-Cresol; 4-Hydroxy-benzyl alcohol; Aminoacetaldehyde; S-Adenosyl-4-methylthio-2-oxobutanoate; Lipoate (protein bound); Siroheme.

Boundary reactions, extracellular space, both ways: (S)-Propane-1,2-diol; 1,4-alpha-D-glucan; 1,5-Diaminopentane; 2,5-diketo-D-gluconate; 2-Aminoethylphosphonate; 2-Dehydro-D-gluconate; N 2 methyl 3 5 dinitrophenyl 4 methyl 3 5 dinitroaniline; 2 methyl butanoic acid; 2 methylpropanoic acid; 2-Phosphoglycolate; N N bis 3 5 dinitrotolyl amine; 3 AMP; 3 CMP; 3-Methylbutanoic acid; 3 methylbutanoic acid; 4-Aminobutanoate; 4-Amino-5-hydroxymethyl-2-methylpyrimidine; 4-Hydroxyphenylacetate; Trans 4 Hydroxy L proline; 4 Oxopentanoate; 5'-deoxyribose; 5-Methylthio-D-ribose; L-alanine-D-glutamate-meso-2,6-diaminoheptanedioate; L-alanine-D-glutamate; L-alanine-L-glutamate; Alpha L Arabinan; L-Cysteate; 3 hydroxyheptanoic acid; 3 Hydroxy 10 phenyldecanoic acid; 3 Hydroxy 7 phenylheptanoic acid; 3 Hydroxy 6 phenylhexanoic acid; 3 Hydroxy 9 phenylnonanoic acid; 3 Hydroxy 8 phenyloctanoic acid; 3 Hydroxy 5 phenylpentanoic acic; 3 Hydroxypentanoic acid; 4-aminobenzoate-glutamate; L Arabinitol; Acetaldehyde; N-Acetyl-D-glucosamine; R Acetoin; Acetamide; Adenine; Ala L asp L; Ala L glu L; Ala-L-Thr-L; D-Alanine; L-Alanine; Ala-Gln; Ala-His; Ala-Leu; L-alanylglycine; Alginate 5 units of D mannuronate completelly acetylated; L-Arabinose; Alpha-L-Arabinan (3 subunits); L-Arginine; L-Asparagine; L-Aspartate; Biotin; Butyrate (n-C4:0); Benzoate; Calcium; L-Carnosine; Cellobiose; Cys Gly; Choline; Choline sulfate; Citrate; Chloride; Carboxymycobactin T (R=8 carbon, final carbon is carboxyl group); CO2; Carbon monoxide; Coenzyme A; Co2+; L-Carnitine; Copper; Hydrogen cyanide; L-Cysteine; 2,3-dihydroxybenzoate; DAMP; Decanoate (n-C10:0); DCMP; DGMP; DIMP C10H12N4O7P; Deoxyribose; DTMP; DUMP; 1-deoxy-D-xylulose; Enterochelin; Formaldehyde; Fe2+; Iron (Fe3+); Fe(III)dicitrate; 2-3-dihydroxybenzoylserine trimer-Fe-III; Ferrypyoverdine P putida KT2440 specific; Fe-enterobactin; Folate; D-Fructose; L-Fucose; Fumarate; Sn-Glycero-3-phosphocholine; Glycerophosphoglycerol; Glycerophosphoserine; Beta D-Galactose; D-Galactose; D-Galactarate; D-Galactonate; D Galactarate; Galactitol; D-Galacturonate; Glycolaldehyde; D-Glucose; D Gluconate; D-Gluconate; D-Glucuronate; L-Glutamine; L-Glutamate; Beta-1,3/1,4-glucan (Barley, n=4, Glc beta1->3,4 Glc); Beta-1,3/1,4-glucan (Barley, n=6, Glc beta1->3,4 Glc); Glutarate; Gly asn L; Gly asp L; Gly-Cys; Glycine; Gly-Gln; Gly glu L; Gly-Leu; Gly-Met; Gly-Phe; Gly pro L C7H12N2O3; Gly-Tyr; D-Glyceraldehyde; Glycine betaine; Glycerol 3-phosphate; Glycerol; Glycolate; Glycine-glycine-glutamine tripeptide; Oxidized glutathione; Reduced glutathione; Guanine; Hydrogen; Hydrogen peroxide; H2O; Hydrogen sulfide; H+; Hydroxylamine; Bicarbonate; L-Histidine; Heptanoate; Hexanoate (n-C6:0); Isobutanol.

Boundary reactions, extracellular space, both ways: L-Isoleucine; Indole; Myo-Inositol; Iron bound extracellular staphyloferrin A; Iron bound extracellular staphyloferrin B; Potassium; D-Lactate; L-Lactate; Lactose; L-Leucine; Lipoate; Laminaribiose; L-Lysine; Lysine-glutamine-glycine tripeptide; L-Lyxose; M-Xylene; D-Malate; L-Malate; Maltose; Maltohexaose; D-Mannose; Mannotetraose; Methanol; Met L ala L C8H16N2O3S; D-Methionine; L-Methionine; 1-O-methyl-Beta-D-glucuronate; L methionine R oxide; L Methionine S oxide; Magnesium; Manganese; Molybdate; Methanesulfonate; Nitrogen; Ammonium; Nitrite; Nitrate; Nitric oxide; O2; Octadecenoate (n-C18:1); Octanoate (n-C8:0); Ornithine; Oxalate; P-methyltoluene; Phenylacetaldehyde; Phenylethyl alcohol; Phenethylamine; L-Phenylalanine; 10 Phenyldecanoic acid; 7 Phenylheptanoic acid; 6 Phenylhexanoic acid; Protoheme; 9 Phenylnonanoic acid; 8 Phenyloctanoic acid; 5 phenylvaleric acid; Phosphate; Pimelate; Propanoyl phosphate; Diphosphate; L-Proline; L-Prolinylglycine; Pentanoate; Putrescine; Pyoverdine P putida specific; Raffinose; D-Ribose; Riboflavin C17H20N4O6; L-Rhamnose; Sulfur; Salicylate; Salmochelin-S4; Salmochelin-S4-Fe-III; D-Sorbitol; Selenate; D-Serine; L-Serine; Serine-glutamine-glycine tripeptide; Siroheme; Shikimate; Selenite; Sulfite; Sulfate; Spermidine; Staphyloferrin A; Staphyloferrin B; Succinate; Sucrose; D-tartrate; Taurine; Thiocyanate; Tetrathionate; Thiamin; L-Threonine; Thymine; 2 4 6 Trinitrotoluene; Toluene; Trehalose; L-Tryptophan; Thiosulfate; L-Tyrosine; Undecaprenyl diphosphate; Undecaprenyl phosphate; UDP-D-glucuronate; Uracil; Urate; Urea; L-Valine; Xanthine; Xanthosine 5'-phosphate; Xylotriose; D-Xylose; Xylan (4 backbone units, 1 glcur side chain); Xylan (8 backbone units, 2 glcur side chain); Xylobiose; Zinc.